Path2Models BMID000000141333: Citrate cycle (TCA cycle)
Organism: Buchnera aphidicola subsp. Schizaphis graminum (strain Sg)
9 reactions and 7 genes.
The model assigns no subsystems; reactions are grouped by the KEGG pathway of their KEGG reaction, so a group may be only a fragment of its pathway. Arrows are two-way because the pipeline did not curate directions.

1. pyruvate:thiamin diphosphate acetaldehydetransferase (decarboxylating) (MNXR59103_i), EC 1.2.4.1, 2.2.1.6, 4.1.1.1
   H(+) + H(+) + pyruvate + Thiamine diphosphate ⇌ CO(2) + 2-Hydroxyethyl-ThPP  (intracellular)
   Genes: aceE or ilvN or BUSG_RS01155 or BUSG_RS01055 or lpdA

2. R03270 (MNXR59470_i), EC 1.2.4.1
   H(+) + [Dihydrolipoyllysine-residue acetyltransferase] S-acetyldihydrolipoyllysine + Thiamine diphosphate ⇌ 2-Hydroxyethyl-ThPP + Enzyme N6-(lipoyl)lysine  (intracellular)
   Genes: aceE or BUSG_RS01055 or lpdA

3. enzyme N6-(dihydrolipoyl)lysine:NAD+ oxidoreductase (MNXR60456_i), EC 1.8.1.4
   H(+) + NADH(2-) + Enzyme N6-(lipoyl)lysine ⇌ dihydrolipoylprotein + NAD(+)  (intracellular)
   Genes: lpdA or BUSG_RS01535 or sucB or aceE or BUSG_RS01055

4. acetyl-CoA:enzyme N6-(dihydrolipoyl)lysine S-acetyltransferase (MNXR15075_i), EC 2.3.1.12
   dihydrolipoylprotein + acetyl-CoA(4-) ⇌ CoA + [Dihydrolipoyllysine-residue acetyltransferase] S-acetyldihydrolipoyllysine  (intracellular)
   Genes: BUSG_RS01055 or aceE or lpdA

5. succinyl-CoA:enzyme N6-(dihydrolipoyl)lysine S-succinyltransferase (MNXR15076_i), EC 2.3.1.61
   dihydrolipoylprotein + succinyl-CoA(5-) ⇌ CoA + [Dihydrolipoyllysine-residue succinyltransferase] S-succinyldihydrolipoyllysine  (intracellular)
   Genes: sucB or lpdA or BUSG_RS01535

6. R03316 (MNXR59473_i), EC 1.2.4.2
   [Dihydrolipoyllysine-residue succinyltransferase] S-succinyldihydrolipoyllysine + Thiamine diphosphate ⇌ 3-Carboxy-1-hydroxypropyl-ThPP + Enzyme N6-(lipoyl)lysine  (intracellular)
   Genes: BUSG_RS01535 or lpdA or sucB

7. R00621 (MNXR59171_i), EC 1.2.4.2
   2 H(+) + 2-oxoglutarate + Thiamine diphosphate ⇌ CO(2) + 3-Carboxy-1-hydroxypropyl-ThPP  (intracellular)
   Genes: BUSG_RS01535 or lpdA or sucB

8. pyruvate:ferredoxin 2-oxidoreductase (CoA-acetylating) (MNXR56605_i), EC 1.2.7.-, 1.2.7.1
   H(+) + CO(2) + reduced ferredoxin + acetyl-CoA(4-) ⇌ CoA + oxidized ferredoxin + pyruvate  (intracellular)
   Genes: aceE or BUSG_RS01055 or lpdA

9. 2-oxoglutarate:ferredoxin oxidoreductase (decarboxylating) (MNXR3972_i), EC 1.2.7.3
   2 H(+) + CO(2) + 2 reduced ferredoxin + succinyl-CoA(5-) ⇌ CoA + 2 oxidized ferredoxin + 2-oxoglutarate  (intracellular)
   Genes: lpdA or BUSG_RS01535 or sucB